Cardiolipin Biosynthesis CL(a-13:0/i-16:0/i-17:0/22:0) (PW601207)

Organism: Bos taurus
Category: Metabolic
Propagated by homology from PW455963

Description:
Cardiolipin (CL) is an important component of the inner mitochondrial membrane where it constitutes about 20% of the total lipid composition. It is essential for the optimal function of numerous enzymes that are involved in mitochondrial energy metabolism (Wikipedia). Cardiolipin biosynthesis occurs mainly in the mitochondria, but there also exists an alternative synthesis route for CDP-diacylglycerol that takes place in the endoplasmic reticulum. This second route may supplement this pathway. All membrane-localized enzymes are coloured dark green in the image. First, dihydroxyacetone phosphate (or glycerone phosphate) from glycolysis is used by the cytosolic enzyme glycerol-3-phosphate dehydrogenase [NAD(+)] to synthesize sn-glycerol 3-phosphate. Second, the mitochondrial outer membrane enzyme glycerol-3-phosphate acyltransferase esterifies an acyl-group to the sn-1 position of sn-glycerol 3-phosphate to form 1-acyl-sn-glycerol 3-phosphate (lysophosphatidic acid or LPA). Third, the enzyme 1-acyl-sn-glycerol-3-phosphate acyltransferase converts LPA into phosphatidic acid (PA or 1,2-diacyl-sn-glycerol 3-phosphate) by esterifying an acyl-group to the sn-2 position of the glycerol backbone. PA is then transferred to the inner mitochondrial membrane to continue cardiolipin synthesis. Fourth, magnesium-dependent phosphatidate cytidylyltransferase catalyzes the conversion of PA into CDP-diacylglycerol. Fifth, CDP-diacylglycerol--glycerol-3-phosphate 3-phosphatidyltransferase synthesizes phosphatidylglycerophosphate (PGP). Sixth, phosphatidylglycerophosphatase and protein-tyrosine phosphatase dephosphorylates PGP to form phosphatidylglycerol (PG). Last, cardiolipin synthase catalyzes the synthesis of cardiolipin by transferring a phosphatidyl group from a second CDP-diacylglycerol to PG. It requires a divalent metal cation cofactor.

Proteins:
Glycerol-3-phosphate dehydrogenase [NAD(+)], cytoplasmic (GPD1, Q5EA88); Glycerol-3-phosphate dehydrogenase [NAD(+)], cytoplasmic (GPD1, Q2HJE6); Phosphatidate cytidylyltransferase 2 (CDS2, A0JNC1); CDP-diacylglycerol--glycerol-3-phosphate 3-phosphatidyltransferase, mitochondrial (PGS1, Q2KJ28); Glycerol-3-phosphate acyltransferase; 1-Acyl-sn-glycerol-3-phosphate acyltransferase epsilon; Phosphatidylglycerophosphatase and protein-tyrosine phosphatase 1; Cardiolipin synthase

Genes in the diagram:
GPAM, AGPAT4, PTPMT1, CRLS1

Metabolites:
Anteisotridecanoyl-CoA; CDP-DG(a-13:0/i-16:0); Coenzyme A; Cytidine monophosphate; Cytidine triphosphate; Dihydroxyacetone phosphate; Glycerol 3-phosphate; Hydrogen Ion; Isohexadecanoyl-CoA; LysoPA(a-13:0/0:0); NAD; NADH; PA(a-13:0/i-16:0); PG(16:0/16:0); PGP(a-13:0/i-16:0); Phosphate; Pyrophosphate; Water

Reactions among these elements:
1. Dihydroxyacetone phosphate + NADH => Glycerol 3-phosphate + NAD; catalyst: Glycerol-3-phosphate dehydrogenase [NAD(+)], cytoplasmic (GPD1)
2. Anteisotridecanoyl-CoA + Glycerol 3-phosphate => Coenzyme A + LysoPA(a-13:0/0:0); catalyst: Glycerol-3-phosphate acyltransferase
3. LysoPA(a-13:0/0:0) + Isohexadecanoyl-CoA => PA(a-13:0/i-16:0) + Coenzyme A; catalyst: 1-Acyl-sn-glycerol-3-phosphate acyltransferase epsilon
4. Cytidine triphosphate + PA(a-13:0/i-16:0) => Pyrophosphate + CDP-DG(a-13:0/i-16:0); catalyst: Phosphatidate cytidylyltransferase 2
5. CDP-DG(a-13:0/i-16:0) + Glycerol 3-phosphate => PGP(a-13:0/i-16:0) + Cytidine monophosphate; catalyst: CDP-diacylglycerol--glycerol-3-phosphate 3-phosphatidyltransferase, mitochondrial